Serotonin and melatonin biosynthesis in an organism or community that the file does not name
Subsystem of workspaceWorkingMsiModel25Aug (franciscozorrilla/Chalmers-iGEM2018), a genome-scale metabolic model of an organism or community that the file does not name. It holds 20 reactions and 54 genes.

1. HMR_4537, EC 1.14.16.4
   O2 + tetrahydrobiopterin + tryptophan → 4alpha-hydroxytetrahydrobiopterin + 5-hydroxy-L-tryptophan  (system)
   Genes: TPH1 or TPH2

2. HMR_4545, EC 4.1.1.28
   5-hydroxy-L-tryptophan → CO2 + serotonin  (system)
   Genes: DDC

3. HMR_4546, EC 2.3.1.87
   acetyl-CoA + serotonin → CoA + N-acetyl-serotonin  (system)
   Genes: AANAT

4. HMR_4547, EC 2.1.1.4
   N-acetyl-serotonin + SAM → melatonin + SAH  (system)
   Genes: ASMT

5. HMR_4548, EC 1.14.14.1
   6-hydroxymelatonin + H+ ⇌ hydroxide + melatonin  (system)
   Genes: CYP1B1 or CYP1A1 or CYP1A2

6. HMR_4552
   hydroxide + melatonin ⇌ melatonin radical  (system)

7. HMR_4553
   cyclic-3-hydroxymelatonin + H2O ⇌ hydroxide + melatonin radical  (system)

8. HMR_4550, EC 1.13.11.52
   melatonin + O2 → formyl-N-acetyl-5-methoxykynurenamine  (system)
   Genes: IDO1 or IDO2

9. HMR_4551
   formyl-N-acetyl-5-methoxykynurenamine + 2 H+ + H2O2 ⇌ formate + H2O + N-acetyl-5-methoxykynuramine  (system)

10. HMR_4554
   6-hydroxy-1,2,3,4-tetrahydro-beta-carboline + H2O ⇌ formaldehyde + serotonin  (system)

11. HMR_4555, EC 2.1.1.49
   SAM + serotonin → N-methylserotonin + SAH  (system)
   Genes: INMT

12. HMR_4556, EC 2.1.1.49
   N-methylserotonin + SAM ⇌ bufotenine + SAH  (system)
   Genes: INMT

13. HMR_4557, EC 1.13.11.52
   O2 + serotonin → formyl-5-hydroxykynurenamine  (system)
   Genes: IDO1 or IDO2

14. HMR_4558, EC 1.4.3.4
   H2O + O2 + serotonin → 5-hydroxyindoleacetaldehyde + H2O2 + NH3  (system)
   Genes: MAOB or MAOA

15. HMR_4559, EC 1.2.1.3
   5-hydroxyindoleacetaldehyde + H2O + NAD+ → 5-hydroxyindoleacetate + H+ + NADH  (system)
   Genes: ALDH3A2 or ALDH2 or ALDH1B1 or ALDH9A1 or ALDH7A1

16. HMR_4564, EC 2.1.1.4
   5-hydroxyindoleacetate + SAM → 5-methoxyindoleacetate + SAH  (system)
   Genes: ASMT

17. HMR_4560, EC 1.2.3.1
   5-hydroxyindoleacetaldehyde + H2O + O2 → 5-hydroxyindoleacetate + H2O2  (system)
   Genes: AOX1

18. HMR_4561, EC 1.1.1.1
   5-hydroxyindoleacetaldehyde + H+ + NADPH ⇌ 5-hydroxytryptophol + NADP+  (system)
   Genes: ADHFE1 or ADH6 or ADH1A or ADH7 or ADH1B or ADH5 or ADH4 or ADH1C

19. HMR_4563, EC 2.1.1.6
   5-hydroxytryptophol + SAM → 5-methoxytryptophol + SAH  (system)
   Genes: COMT or LRTOMT

20. HMR_4549, EC 2.8.2.-
   6-hydroxymelatonin-sulfate + 2 H+ ⇌ 6-hydroxymelatonin + sulfite  (system)
   Genes: NDST1 or UST or CHST10 or CHST8 or SULT4A1 or CHST5 or HS6ST1 or NDST4 or CHST4 or CHST7 or HS2ST1 or CHST9 or GAL3ST2 or NDST3 or NDST2 or HS6ST2 or SULT1B1 or CHST2 or GAL3ST3 or CHST6 or HS6ST3 or GAL3ST4 or SULT1C4 or SULT1C2 or ENSG00000213599